One subsystem of AGORA 1.03 Listeria monocytogenes serotype 7 SLCC 2482, a genome-scale metabolic model of Listeria monocytogenes serotype 7 SLCC 2482: 4 reactions and 4 genes.

reaction | equation | compartment | EC | gene rule | PMID
Adenine Phosphoribosyltransferase | Adenine + 5-Phospho-alpha-D-ribose 1-diphosphate => AMP + Diphosphate | cytosol | 2.4.2.7, 2.4.2.8 | 863767.5.peg.1585 | -
Guanine Phosphoribosyltransferase | Guanine + 5-Phospho-alpha-D-ribose 1-diphosphate => GMP + Diphosphate | cytosol | 2.4.2.22, 2.4.2.7, 2.4.2.8 | 863767.5.peg.221 | -
Hypoxanthine Phosphoribosyltransferase (Hypoxanthine) | Hypoxanthine + 5-Phospho-alpha-D-ribose 1-diphosphate => IMP + Diphosphate | cytosol | 2.4.2.8 | 863767.5.peg.221 | -
uracil phosphoribosyltransferase | 5-Phospho-alpha-D-ribose 1-diphosphate + uracil => Diphosphate + UMP | cytosol | 2.4.2.9 | (863767.5.peg.1906 or 863767.5.peg.2549) and 863767.5.peg.1906 | -

Genes: 863767.5.peg.1585, 863767.5.peg.221, 863767.5.peg.1906, 863767.5.peg.2549

Subsystem: Nucleotide salvage pathway